Organism: Mus musculus
Category: Metabolite Pathway / Metabolic
Propagated by homology from SMP0035159

## Description
A triglyceride (TG, triacylglycerol, TAG, or triacylglyceride) is an ester derived from glycerol and three fatty acids. Triglycerides are the main constituents of body fat in humans and other animals, as well as vegetable fat. They are also present in the blood to enable the bidirectional transference of adipose fat and blood glucose from the liver, and are a major component of human skin oils (Wikipedia). De novo biosynthesis of triglycerides is also known as the phosphatidic acid pathway, and it is mainly associated with the liver and adipose tissue. All membrane-localized enzymes are coloured dark green in the image. First, dihydroxyacetone phosphate (or glycerone phosphate) from glycolysis is used by the cytosolic enzyme glycerol-3-phosphate dehydrogenase [NAD(+)] to synthesize sn-glycerol 3-phosphate. Second, the mitochondrial outer membrane enzyme glycerol-3-phosphate acyltransferase esterifies an acyl-group to the sn-1 position of sn-glycerol 3-phosphate to form 1-acyl-sn-glycerol 3-phosphate (lysophosphatidic acid or LPA). The next three steps are localized to the endoplasmic reticulum membrane. The enzyme 1-acyl-sn-glycerol-3-phosphate acyltransferase converts LPA into phosphatidic acid (1,2-diacyl-sn-glycerol 3-phosphate) by esterifying an acyl-group to the sn-2 position of the glycerol backbone. Next, magnesium-dependent phosphatidate phosphatase catalyzes the conversion of phosphatidic acid into diacylglycerol. Last, the enzyme diacylglycerol O-acyltransferase synthesizes triacylglycerol from diacylglycerol and a fatty acyl-CoA.

## Reactions and transport
1. NADH + Dihydroxyacetone phosphate + Hydrogen Ion => NAD + Glycerol 3-phosphate; enzyme: Glycerol-3-phosphate dehydrogenase [NAD(+)], cytoplasmic (Gpd1)
2. Dihomo-gamma-Linolenoyl-CoA + Glycerol 3-phosphate => Coenzyme A + LPA(20:3(8Z,11Z,14Z)/0:0); enzyme: Glycerol-3-phosphate acyltransferase 1, mitochondrial (Gpam)
3. Transport: LPA(20:3(8Z,11Z,14Z)/0:0) [Mitochondrial Outer Membrane] => LPA(20:3(8Z,11Z,14Z)/0:0) [Endoplasmic Reticulum Membrane]
4. Eicosapentaenoyl-CoA + LPA(20:3(8Z,11Z,14Z)/0:0) => Coenzyme A + PA(20:3(8Z,11Z,14Z)/20:5(5Z,8Z,11Z,14Z,17Z)); enzyme: 1-acyl-sn-glycerol-3-phosphate acyltransferase beta (Agpat2)
5. Water + PA(20:3(8Z,11Z,14Z)/20:5(5Z,8Z,11Z,14Z,17Z)) => DG(20:3(8Z,11Z,14Z)/20:5(5Z,8Z,11Z,14Z,17Z)/0:0) + Phosphate; enzyme: Phosphatidate phosphatase LPIN1 (Lpin1)
6. DG(20:3(8Z,11Z,14Z)/20:5(5Z,8Z,11Z,14Z,17Z)/0:0) + Docosadienoyl-CoA => Coenzyme A + TG(20:3(8Z,11Z,14Z)/20:5(5Z,8Z,11Z,14Z,17Z)/22:2(13Z,16Z)); enzyme: Diacylglycerol O-acyltransferase 1 (Dgat1)

## Linked pathways
Glycolysis via Dihydroxyacetone phosphate

## Proteins
Diacylglycerol O-acyltransferase 1 (Dgat1, Q9Z2A7); Glycerol-3-phosphate acyltransferase 1, mitochondrial (Gpam, Q61586); Phosphatidate phosphatase LPIN1 (Lpin1, Q91ZP3); 1-acyl-sn-glycerol-3-phosphate acyltransferase beta (Agpat2, Q8K3K7); Glycerol-3-phosphate dehydrogenase [NAD(+)], cytoplasmic (Gpd1, P13707)

## Metabolites
Coenzyme A; DG(20:3(8Z,11Z,14Z)/20:5(5Z,8Z,11Z,14Z,17Z)/0:0); Dihomo-gamma-Linolenoyl-CoA; Dihydroxyacetone phosphate; Docosadienoyl-CoA; Eicosapentaenoyl-CoA; Glycerol 3-phosphate; Hydrogen Ion; LPA(20:3(8Z,11Z,14Z)/0:0); NAD; NADH; PA(20:3(8Z,11Z,14Z)/20:5(5Z,8Z,11Z,14Z,17Z)); Phosphate; TG(20:3(8Z,11Z,14Z)/20:5(5Z,8Z,11Z,14Z,17Z)/22:2(13Z,16Z)); Water

## References
PMID 8944226, PMID 3027100, PMID 3755721, PMID 3015943, PMID 11792863, PMID 11138012, PMID 16141072

Pathway: De Novo Triacylglycerol Biosynthesis TG(20:3(8Z,11Z,14Z)/20:5(5Z,8Z,11Z,14Z,17Z)/22:2(13Z,16Z)) (SMP0067988, PW068998)